YL31 (AGStecher/OMM12-Resource): glucosinolate biosynthesis from tyrosine
Organism: Flavonifractor plautii
7 reactions and 2 genes.

- H2O + L-Cysteine → H+ + Pyruvate + NH3 + H2S in the cytosol. L-Cysteine hydrogen-sulfide-lyase (deaminating; pyruvate-forming) (EC 4.4.1.1, 4.2.1.15), encoded by QQR05026_1 or QQR05685_1.
- H2O + L-Cystine ⇌ Pyruvate + NH3 + Thiocysteine in the cytosol. L-Cystine L-Cysteine-lyase (deaminating) (EC 4.4.1.1, 4.2.1.15), encoded by QQR05026_1 or QQR05685_1.
- H2O + Cystathionine → Pyruvate + NH3 + Homocysteine in the cytosol. Cystathionine L-homocysteine-lyase (deaminating) (EC 4.4.1.13, 4.4.1.6, 4.4.1.8), encoded by QQR05026_1 or QQR05685_1.
- H2O + Selenocystathionine → Pyruvate + NH3 + Selenohomocysteine in the cytosol. Selenocystathionine L-homocysteine-lyase (deaminating) (EC 4.4.1.13, 4.4.1.6, 4.4.1.8), encoded by QQR05026_1 or QQR05685_1.
- H2O + H+ + S-Alkyl-L-cysteine → Pyruvate + NH3 + Alkyl thiol in the cytosol. S-Alkyl-L-cysteine alkylthiol-lyase (deaminating) (EC 4.4.1.13, 4.4.1.6, 4.4.1.8), encoded by QQR05026_1 or QQR05685_1.
- H2O + H+ + S-Aryl-L-cysteine → Pyruvate + NH3 + RSH in the cytosol. RS-CH2-CH(NH3+)COO- thiol-lyase (deaminating) (EC 4.4.1.13, 4.4.1.6, 4.4.1.8), encoded by QQR05026_1 or QQR05685_1.
- H2O + (2R)-2-azaniumyl-4-{[(2R)-2-azaniumyl-2-carboxylatoethyl]sulfanyl}butanoate → Pyruvate + NH3 + Homocysteine in the cytosol. L-cystathionine L-homocysteine-lyase (deaminating; pyruvate-forming) (EC 4.4.1.13, 4.4.1.6, 4.4.1.8), encoded by QQR05026_1 or QQR05685_1.

Genes: QQR05026_1, QQR05685_1